# Cardiolipin Biosynthesis CL(16:0/20:4(5Z,8Z,11Z,14Z)/20:4(5Z,8Z,11Z,14Z)/22:5(4Z,7Z,10Z,13Z,16Z)) (SMP0027332, PW028209)

Organism: Homo sapiens
Category: Metabolic

## Summary
Cardiolipin (CL) is an important component of the inner mitochondrial membrane where it constitutes about 20% of the total lipid composition. It is essential for the optimal function of numerous enzymes that are involved in mitochondrial energy metabolism. (Wikipedia) Cardiolipin biosynthesis occurs mainly in the mitochondria, but there also exists an alternative synthesis route for CDP-diacylglycerol that takes place in the endoplasmic reticulum. This second route may supplement this pathway. All membrane-localized enzymes are coloured dark green in the image. First, dihydroxyacetone phosphate (or glycerone phosphate) from glycolysis is used by the cytosolic enzyme glycerol-3-phosphate dehydrogenase [NAD(+)] to synthesize sn-glycerol 3-phosphate. Second, the mitochondrial outer membrane enzyme glycerol-3-phosphate acyltransferase esterifies an acyl-group to the sn-1 position of sn-glycerol 3-phosphate to form 1-acyl-sn-glycerol 3-phosphate (lysophosphatidic acid or LPA). Third, the enzyme 1-acyl-sn-glycerol-3-phosphate acyltransferase converts LPA into phosphatidic acid (PA or 1,2-diacyl-sn-glycerol 3-phosphate) by esterifying an acyl-group to the sn-2 position of the glycerol backbone. PA is then transferred to the inner mitochondrial membrane to continue cardiolipin synthesis. Fourth, magnesium-dependent phosphatidate cytidylyltransferase catalyzes the conversion of PA into CDP-diacylglycerol. Fifth, CDP-diacylglycerol--glycerol-3-phosphate 3-phosphatidyltransferase synthesizes phosphatidylglycerophosphate (PGP). Sixth, phosphatidylglycerophosphatase and protein-tyrosine phosphatase dephosphorylates PGP to form phosphatidylglycerol (PG). Last, cardiolipin synthase catalyzes the synthesis of cardiolipin by transferring a phosphatidyl group from a second CDP-diacylglycerol to PG. It requires a divalent metal cation cofactor.

## Reactions and transport
1. NADH + Dihydroxyacetone phosphate + Hydrogen Ion => NAD + Glycerol 3-phosphate; enzyme: Glycerol-3-phosphate dehydrogenase [NAD(+)], cytoplasmic (GPD1)
2. Palmityl-CoA + Glycerol 3-phosphate => Coenzyme A + LPA(16:0/0:0); enzyme: Glycerol-3-phosphate acyltransferase 1, mitochondrial (GPAM)
3. Arachidonyl-CoA + LPA(16:0/0:0) => Coenzyme A + PA(16:0/20:4(5Z,8Z,11Z,14Z)); enzyme: 1-acyl-sn-glycerol-3-phosphate acyltransferase epsilon (AGPAT5)
4. Cytidine triphosphate + PA(16:0/20:4(5Z,8Z,11Z,14Z)) => CDP-DG(16:0/20:4(5Z,8Z,11Z,14Z)) + Pyrophosphate; enzyme: Phosphatidate cytidylyltransferase 2 (CDS2); EC 2.7.7.41
5. CDP-DG(16:0/20:4(5Z,8Z,11Z,14Z)) + Glycerol 3-phosphate => Cytidine monophosphate + PGP(16:0/20:4(5Z,8Z,11Z,14Z)); enzyme: CDP-diacylglycerol--glycerol-3-phosphate 3-phosphatidyltransferase, mitochondrial (PGS1); EC 2.7.8.5
6. Water + PGP(16:0/20:4(5Z,8Z,11Z,14Z)) => PG(16:0/20:4(5Z,8Z,11Z,14Z)) + Phosphate; enzyme: Phosphatidylglycerophosphatase and protein-tyrosine phosphatase 1 (PTPMT1)
7. PG(16:0/20:4(5Z,8Z,11Z,14Z)) + CDP-DG(20:4(5Z,8Z,11Z,14Z)/22:5(4Z,7Z,10Z,13Z,16Z)) => Cytidine monophosphate + CL(16:0/20:4(5Z,8Z,11Z,14Z)/20:4(5Z,8Z,11Z,14Z)/22:5(4Z,7Z,10Z,13Z,16Z)); enzyme: Cardiolipin synthase (CRLS1)

## Linked pathways
Glycolysis via Dihydroxyacetone phosphate

## Proteins
Phosphatidate cytidylyltransferase 2 (CDS2, O95674); Cardiolipin synthase (CRLS1, Q9UJA2); CDP-diacylglycerol--glycerol-3-phosphate 3-phosphatidyltransferase, mitochondrial (PGS1, Q32NB8); Glycerol-3-phosphate acyltransferase 1, mitochondrial (GPAM, Q9HCL2); Glycerol-3-phosphate dehydrogenase [NAD(+)], cytoplasmic (GPD1, P21695); Phosphatidylglycerophosphatase and protein-tyrosine phosphatase 1 (PTPMT1, Q8WUK0); 1-acyl-sn-glycerol-3-phosphate acyltransferase epsilon (AGPAT5, Q9NUQ2)

## Metabolites
Arachidonyl-CoA; CDP-DG(16:0/20:4(5Z,8Z,11Z,14Z)); CDP-DG(20:4(5Z,8Z,11Z,14Z)/22:5(4Z,7Z,10Z,13Z,16Z)); CL(16:0/20:4(5Z,8Z,11Z,14Z)/20:4(5Z,8Z,11Z,14Z)/22:5(4Z,7Z,10Z,13Z,16Z)); Coenzyme A; Cytidine monophosphate; Cytidine triphosphate; Dihydroxyacetone phosphate; Glycerol 3-phosphate; Hydrogen Ion; LPA(16:0/0:0); NAD; NADH; PA(16:0/20:4(5Z,8Z,11Z,14Z)); PG(16:0/20:4(5Z,8Z,11Z,14Z)); PGP(16:0/20:4(5Z,8Z,11Z,14Z)); Palmityl-CoA; Phosphate; Pyrophosphate; Water

## References
PMID 16678169, PMID 21173190, PMID 22409430, PMID 18238778, PMID 16460752, PMID 24549054, PMID 7772607, PMID 14702039, PMID 17974005